Path2Models BMID000000141945: Propanoate metabolism
Organism: Waddlia chondrophila (strain ATCC VR-1470 / WSU 86-1044)
17 reactions and 16 genes.
The model assigns no subsystems; reactions are grouped by the KEGG pathway of their KEGG reaction, so a group may be only a fragment of its pathway. Arrows are two-way because the pipeline did not curate directions.

- CoA + acetoacetyl-CoA(4-) <=> 2 acetyl-CoA(4-) in the intracellular. Acetyl-CoA:acetyl-CoA C-acetyltransferase (EC 2.3.1.16, 2.3.1.9), encoded by wcw_1471.
- CoA + 3-oxopropanoate + NAD(+) <=> NADH(2-) + CO(2) + acetyl-CoA(4-) in the intracellular. 3-Oxopropanoate:NAD+ oxidoreductase (decarboxylating, CoA-acetylating) (EC 1.2.1.-, 1.2.1.18, 1.2.1.27), encoded by wcw_1923.
- CO(2) + acetyl-CoA(4-) + NADPH <=> CoA + 3-oxopropanoate + NADP(+) in the intracellular. 3-Oxopropanoate:NADP+ oxidoreductase (decarboxylating, CoA-acetylating) (EC 1.2.1.-, 1.2.1.18), encoded by wcw_1923.
- H(+) + malonyl-CoA(5-) + NADPH <=> CoA + 3-oxopropanoate + NADP(+) in the intracellular. 3-oxopropanoate:NADP+ oxidoreductase (CoA-malonylating) (EC 1.2.1.-, 1.2.1.18, 1.2.1.75), encoded by wcw_1923.
- H(+) + malonyl-CoA(5-) + ADP + phosphate <=> acetyl-CoA(4-) + ATP + bicarbonate in the intracellular. Acetyl-CoA:carbon-dioxide ligase (ADP-forming) (EC 6.4.1.2), encoded by wcw_0248 or wcw_0868 or wcw_0869 or wcw_1331.
- CoA + NAD(+) + (S)-methylmalonate semialdehyde <=> NADH(2-) + CO(2) + propionyl-CoA(4-) in the intracellular. (S)-Methylmalonate semialdehyde:NAD+ oxidoreductase (CoA-propanoylating) (EC 1.2.1.27), encoded by wcw_1923.
- H(+) + NADH(2-) + (R)-methylmalonyl-CoA(5-) <=> CoA + NAD(+) + (S)-methylmalonate semialdehyde in the intracellular. 3-Oxopropanoate:NAD+ oxidoreductase (decarboxylating, CoA-acetylating) (EC 1.2.1.18), encoded by wcw_1923.
- H(+) + AMP + propionyl-CoA(4-) <=> CoA + propanoyl-AMP(1-) in the intracellular. Propionyladenylate:CoA propionyltransferase (EC 6.2.1.1, 6.2.1.17), encoded by wcw_1064.
- H(+) + ATP + propionate <=> diphosphate(3-) + propanoyl-AMP(1-) in the intracellular. ATP:propanoate adenylyltransferase (EC 2.8.3.1, 6.2.1.1, 6.2.1.17), encoded by wcw_1064.
- H2O + oxaloacetate + propionyl-CoA(4-) <=> H(+) + (2R,3S)-2-methylcitrate + CoA in the intracellular. propanoyl-CoA:oxaloacetate C-propanoyltransferase (thioester-hydrolysing, 1-carboxyethyl-forming) (EC 2.3.3.5, 4.1.3.31), encoded by wcw_1475.
- (2R,3S)-2-methylcitrate <=> (Z)-but-2-ene-1,2,3-tricarboxylate + H2O in the intracellular. 2-Hydroxybutane-1,2,3-tricarboxylate hydro-lyase (EC 4.2.1.79), encoded by wcw_1476.
- (2S,3R)-3-hydroxybutane-1,2,3-tricarboxylate <=> (Z)-but-2-ene-1,2,3-tricarboxylate + H2O in the intracellular. (2S,3R)-3-Hydroxybutane-1,2,3-tricarboxylate hydro-lyase (EC 4.2.1.99), encoded by MetaCyc_GHGA_892_MONOMER.
- H2O + acryloyl-CoA(4-) <=> 3-hydroxypropanoyl-CoA(4-) in the intracellular. 3-Hydroxypropionyl-CoA hydro-lyase (EC 4.2.1.116, 4.2.1.17), encoded by wcw_1274.
- ADP + phosphate + succinyl-CoA(5-) <=> CoA + succinate(2-) + ATP in the intracellular. Succinate:CoA ligase (ADP-forming) (EC 6.2.1.4, 6.2.1.5), encoded by wcw_0424 or wcw_0425.
- pyruvate + succinate(2-) <=> (2S,3R)-3-hydroxybutane-1,2,3-tricarboxylate in the intracellular. (2S,3R)-3-hydroxybutane-1,2,3-tricarboxylate pyruvate-lyase (succinate-forming) (EC 4.1.3.30), encoded by wcw_1474 or MetaCyc_GHGA_1474_MONOMER.
- H(+) + CoA + succinate(2-) + GTP <=> GDP(2-) + phosphate + succinyl-CoA(5-) in the intracellular. Succinate:CoA ligase (GDP-forming) (EC 6.2.1.4), encoded by wcw_0424 or wcw_0425.
- succinyl-CoA(5-) <=> (R)-methylmalonyl-CoA(5-) in the intracellular. (R)-Methylmalonyl-CoA CoA-carbonylmutase (EC 5.4.99.2), encoded by wcw_0462.